Pathway: Pyrimidine metabolism - Streptococcus pneumoniae Hungary19A 6 (serotype 19A)
KEGG pathway spv00240
Organism: Streptococcus pneumoniae Hungary19A 6 (serotype 19A) (Prokaryotes > Bacteria > Bacilli > Streptococcus)
Projected from a reference pathway through KEGG orthologs, so not all of it need apply to this organism.
Class: Metabolism > Nucleotide metabolism

## Pyrimidine deoxyribonucleotide biosynthesis, UDP => dTTP (module M00938, complete in this genome)
(1) UDP => dUDP. dUDP + Thioredoxin disulfide + H2O <=> Thioredoxin + UDP (R02018, EC 1.17.4.1). Catalysed by ribonucleoside-diphosphate reductase alpha chain: SPH_1300; ribonucleoside-diphosphate reductase beta chain: SPH_1301.
(2) dUDP <=> dUTP. ATP + dUDP <=> ADP + dUTP (R02331, EC 2.7.4.6). Catalysed by nucleoside-diphosphate kinase: SPH_2100.
(3) dUTP => dUMP. dUTP + H2O <=> dUMP + Diphosphate (R02100, EC 3.6.1.23). Catalysed by dUTP diphosphatase: SPH_0122.
(4) dUMP => dTMP. dUMP + 5,10-Methylenetetrahydrofolate <=> Dihydrofolate + dTMP (R02101, EC 2.1.1.45). Catalysed by thymidylate synthase: thyA (SPH_0764).
(5) dTMP => dTDP. ATP + dTMP <=> ADP + dTDP (R02094, EC 2.7.4.9). Catalysed by dTMP kinase: tmk (SPH_1043).
(6) dTDP <=> dTTP. ATP + dTDP <=> ADP + dTTP (R02093, EC 2.7.4.6). Catalysed by nucleoside-diphosphate kinase: SPH_2100.

## Pyrimidine ribonucleotide biosynthesis, UMP => UDP/UTP,CDP/CTP (module M00052, complete in this genome)
(1) UMP <=> UDP. ATP + UMP <=> ADP + UDP (R00158, EC 2.7.4.22). Catalysed by uridylate kinase: pyrH (SPH_1048).
(2) UDP <=> UTP. ATP + UDP <=> ADP + UTP (R00156, EC 2.7.4.6). Catalysed by nucleoside-diphosphate kinase: SPH_2100.
(3) UTP => CTP. ATP + UTP + Ammonia <=> ADP + Orthophosphate + CTP (R00571, EC 6.3.4.2). Catalysed by CTP synthase: pyrG (SPH_0605). Alternatively: ATP + UTP + L-Glutamine + H2O <=> ADP + Orthophosphate + CTP + L-Glutamate (R00573, EC 6.3.4.2). Catalysed by CTP synthase: pyrG.
(4) CTP <=> CDP. ATP + CDP <=> ADP + CTP (R00570, EC 2.7.4.6). Catalysed by nucleoside-diphosphate kinase: SPH_2100.

## Deoxyribonucleotide biosynthesis, ADP/GDP/CDP/UDP => dATP/dGTP/dCTP/dUTP (module M00053, complete in this genome)
(1) ADP => dADP. dADP + Thioredoxin disulfide + H2O <=> Thioredoxin + ADP (R02017, EC 1.17.4.1). Catalysed by ribonucleoside-diphosphate reductase alpha chain: SPH_1300; ribonucleoside-diphosphate reductase beta chain: SPH_1301.
(2) dADP => dATP. ATP + dADP <=> ADP + dATP (R01137, EC 2.7.4.6). Catalysed by nucleoside-diphosphate kinase: SPH_2100.
(3) New starting compound: GDP => dGDP. dGDP + Thioredoxin disulfide + H2O <=> GDP + Thioredoxin (R02019, EC 1.17.4.1). Catalysed by ribonucleoside-diphosphate reductase alpha chain: SPH_1300; ribonucleoside-diphosphate reductase beta chain: SPH_1301.
(4) dGDP => dGTP. ATP + dGDP <=> ADP + dGTP (R01857, EC 2.7.4.6). Catalysed by nucleoside-diphosphate kinase: SPH_2100.
(5) New starting compound: CDP => dCDP. dCDP + Thioredoxin disulfide + H2O <=> Thioredoxin + CDP (R02024, EC 1.17.4.1). Catalysed by ribonucleoside-diphosphate reductase alpha chain: SPH_1300; ribonucleoside-diphosphate reductase beta chain: SPH_1301.
(6) dCDP <=> dCTP. ATP + dCDP <=> ADP + dCTP (R02326, EC 2.7.4.6). Catalysed by nucleoside-diphosphate kinase: SPH_2100.
(7) New starting compound: UDP => dUDP. Reaction R02018 (SPH_1300, SPH_1301), as in step 1 of module M00938.
(8) dUDP <=> dUTP. Reaction R02331 (SPH_2100), as in step 2 of module M00938.

## De novo pyrimidine biosynthesis, glutamine (+ PRPP) => UMP (module M00051, partly present)
(1) L-Glutamine => Carbamoyl phosphate. 2 ATP + L-Glutamine + HCO3- + H2O <=> 2 ADP + Orthophosphate + L-Glutamate + Carbamoyl phosphate (R00575, EC 6.3.5.5). Catalysed by carbamoyl-phosphate synthase large subunit: carB (SPH_1391); carbamoyl-phosphate synthase small subunit: carA (SPH_1392).
(2) Carbamoyl phosphate => N-Carbamoyl-L-aspartate. Carbamoyl phosphate + L-Aspartate <=> Orthophosphate + N-Carbamoyl-L-aspartate (R01397, EC 2.1.3.2). Catalysed by aspartate carbamoyltransferase catalytic subunit: pyrB (SPH_1393).
(3) N-Carbamoyl-L-aspartate <=> (S)-Dihydroorotate. (S)-Dihydroorotate + H2O <=> N-Carbamoyl-L-aspartate (R01993, EC 3.5.2.3). Catalysed by dihydroorotase: SPH_1281.
(4) (S)-Dihydroorotate <=> Orotate. (S)-Dihydroorotate + Fumarate <=> Orotate + Succinate (R01867, EC 1.3.98.1). Catalysed by dihydroorotate dehydrogenase (fumarate): SPH_0863. Alternatively: (S)-Dihydroorotate + NAD+ <=> Orotate + H+ + NADH (R01869, EC 1.3.1.14). Catalysed by dihydroorotate dehydrogenase electron transfer subunit: SPH_1064; dihydroorotate dehydrogenase (NAD+) catalytic subunit: SPH_1065.
(5) Orotate + 5-Phospho-alpha-D-ribose 1-diphosphate <=> Orotidine 5'-phosphate. Orotidine 5'-phosphate + Diphosphate <=> Orotate + 5-Phospho-alpha-D-ribose 1-diphosphate (R01870, EC 2.4.2.10). Catalysed by orotate phosphoribosyltransferase: pyrE (SPH_0786).
(6) Orotidine 5'-phosphate => UMP. Orotidine 5'-phosphate <=> UMP + CO2 (R00965, EC 4.1.1.23). Catalysed by orotidine-5'-phosphate decarboxylase: pyrF (SPH_0785).

## Further reactions
- 3-Oxopropanoate => 3-Hydroxypropanoate. 3-Hydroxypropanoate + NADP+ <=> 3-Oxopropanoate + NADPH + H+ (R09289, EC 1.1.1.-). Catalysed by 3-hydroxy acid dehydrogenase / malonic semialdehyde reductase: SPH_2053.
- Uracil => UMP. UMP + Diphosphate <=> Uracil + 5-Phospho-alpha-D-ribose 1-diphosphate (R00966, EC 2.4.2.9). Catalysed by uracil phosphoribosyltransferase: upp (SPH_0847); pyrimidine operon attenuation protein / uracil phosphoribosyltransferase: SPH_1394.
- UMP => Uridine. UMP + H2O <=> Uridine + Orthophosphate (R00963, EC 3.1.3.-). Catalysed by pyrimidine 5'-nucleotidase: SPH_1284.
- Uridine => UMP. ATP + Uridine <=> ADP + UMP (R00964, EC 2.7.1.48). Catalysed by uridine kinase: SPH_0321, udk (SPH_1326).
- Uridine => UMP. UTP + Uridine <=> UDP + UMP (R00967). Catalysed by uridine kinase: SPH_0321, udk.
- Uridine => UMP. GTP + Uridine <=> GDP + UMP (R00968, EC 2.7.1.48). Catalysed by uridine kinase: SPH_0321, udk.
- Uridine => UMP. ITP + Uridine <=> IDP + UMP (R00970). Catalysed by uridine kinase: SPH_0321, udk.
- Uridine <=> Uracil. Uridine + Orthophosphate <=> Uracil + alpha-D-Ribose 1-phosphate (R01876, EC 2.4.2.2). Catalysed by pyrimidine-nucleoside phosphorylase: SPH_0941.
- Uridine => UMP. dGTP + Uridine <=> dGDP + UMP (R01880). Catalysed by uridine kinase: SPH_0321, udk.
- Uridine => UMP. dTTP + Uridine <=> dTDP + UMP (R02097). Catalysed by uridine kinase: SPH_0321, udk.
- Uridine => UMP. dCTP + Uridine <=> dCDP + UMP (R02327). Catalysed by uridine kinase: SPH_0321, udk.
- Uridine => UMP. dUTP + Uridine <=> dUDP + UMP (R02332). Catalysed by uridine kinase: SPH_0321, udk.
- dUMP => dUDP. ATP + dUMP <=> ADP + dUDP (R02098, EC 2.7.4.9). Catalysed by dTMP kinase: tmk.
- dUMP => Deoxyuridine. dUMP + H2O <=> Deoxyuridine + Orthophosphate (R02102, EC 3.1.3.-). Catalysed by pyrimidine 5'-nucleotidase: SPH_1284.
- Deoxyuridine => dUMP. ATP + Deoxyuridine <=> ADP + dUMP (R02099, EC 2.7.1.21). Catalysed by thymidine kinase: tdk (SPH_1121).
- Deoxyuridine <=> Uracil. Deoxyuridine + Orthophosphate <=> Uracil + 2-Deoxy-D-ribose 1-phosphate (R02484, EC 2.4.2.2). Catalysed by pyrimidine-nucleoside phosphorylase: SPH_0941.
- dTMP => Thymidine. dTMP + H2O <=> Thymidine + Orthophosphate (R01569, EC 3.1.3.-). Catalysed by pyrimidine 5'-nucleotidase: SPH_1284.
- Thymidine => dTMP. ATP + Thymidine <=> ADP + dTMP (R01567, EC 2.7.1.21). Catalysed by thymidine kinase: tdk.
- Thymidine <=> Thymine + 2-Deoxy-D-ribose 1-phosphate. Thymidine + Orthophosphate <=> Thymine + 2-Deoxy-D-ribose 1-phosphate (R01570, EC 2.4.2.2). Catalysed by pyrimidine-nucleoside phosphorylase: SPH_0941.
- UTP => dUTP. UTP + Formate <=> dUTP + CO2 + H2O (R11635, EC 1.1.98.6). Catalysed by ribonucleoside-triphosphate reductase (formate): nrdD (SPH_0317).
- Cytosine <=> Cytidine. Cytidine + Orthophosphate <=> Cytosine + alpha-D-Ribose 1-phosphate (R02296, EC 2.4.2.2). Catalysed by pyrimidine-nucleoside phosphorylase: SPH_0941.
- Cytidine => CMP. ATP + Cytidine <=> ADP + CMP (R00513, EC 2.7.1.48). Catalysed by uridine kinase: SPH_0321, udk.
- CMP => Cytidine. CMP + H2O <=> Cytidine + Orthophosphate (R00511, EC 3.1.3.-). Catalysed by pyrimidine 5'-nucleotidase: SPH_1284.
- Cytidine => CMP. UTP + Cytidine <=> UDP + CMP (R00516). Catalysed by uridine kinase: SPH_0321, udk.
- CMP <=> CDP. ATP + CMP <=> ADP + CDP (R00512, EC 2.7.4.25). Catalysed by CMP/dCMP kinase: cmk (SPH_1716).
- dCMP => dUMP. dCMP + H2O <=> dUMP + Ammonia (R01663, EC 3.5.4.12). Catalysed by dCMP deaminase: SPH_0846.
- dCMP => Deoxycytidine. dCMP + H2O <=> Deoxycytidine + Orthophosphate (R01664, EC 3.1.3.-). Catalysed by pyrimidine 5'-nucleotidase: SPH_1284.
- dCMP <=> dCDP. ATP + dCMP <=> ADP + dCDP (R01665, EC 2.7.4.25). Catalysed by CMP/dCMP kinase: cmk.
- 2'-Deoxy-5-hydroxymethylcytidine-5'-diphosphate => 2'-Deoxy-5-hydroxymethylcytidine-5'-triphosphate. 2'-Deoxy-5-hydroxymethylcytidine-5'-diphosphate + ATP <=> 2'-Deoxy-5-hydroxymethylcytidine-5'-triphosphate + ADP (R00139, EC 2.7.4.6). Catalysed by nucleoside-diphosphate kinase: SPH_2100.
- Deoxycytidine => Deoxyuridine. Deoxycytidine + H2O <=> Deoxyuridine + Ammonia (R02485, EC 3.5.4.5). Catalysed by cytidine deaminase: cdd (SPH_0943).
- Cytidine => CMP. GTP + Cytidine <=> GDP + CMP (R00517, EC 2.7.1.48). Catalysed by uridine kinase: SPH_0321, udk.
- Cytidine => CMP. dATP + Cytidine <=> dADP + CMP (R01548). Catalysed by uridine kinase: SPH_0321, udk.
- Cytidine => Uridine. Cytidine + H2O <=> Uridine + Ammonia (R01878, EC 3.5.4.5). Catalysed by cytidine deaminase: cdd.
- Cytidine => CMP. dGTP + Cytidine <=> dGDP + CMP (R02091). Catalysed by uridine kinase: SPH_0321, udk.
- Cytidine => CMP. dCTP + Cytidine <=> dCDP + CMP (R02371). Catalysed by uridine kinase: SPH_0321, udk.
- Cytidine => CMP. dUTP + Cytidine <=> dUDP + CMP (R02372). Catalysed by uridine kinase: SPH_0321, udk.
- CTP => dCTP. CTP + Formate <=> dCTP + CO2 + H2O (R11636, EC 1.1.98.6). Catalysed by ribonucleoside-triphosphate reductase (formate): nrdD.

## Modules complete in this genome
- Pyrimidine ribonucleotide biosynthesis, UMP => UDP/UTP,CDP/CTP (M00052)
- Deoxyribonucleotide biosynthesis, ADP/GDP/CDP/UDP => dATP/dGTP/dCTP/dUTP (M00053)
- Pyrimidine deoxyribonucleotide biosynthesis, UDP => dTTP (M00938)
